One subsystem of SRR9275155.asm1 (Gibbons-Lab/2021_microbiome_course_data), a genome-scale metabolic model of an organism or community that the file does not name: 17 reactions and 11 genes.
The model file names no subsystems; reactions are grouped by the subsystem or pathway that their identifiers have in BiGG, VMH, KEGG or MetaCyc, so a group may be only a fragment of its pathway.

reaction | equation | compartment | EC | gene rule | PMID
Tetrahydrodipicolinate acetyltransferase | Acetyl-CoA + H2O + 2,3,4,5-Tetrahydrodipicolinate ⇌ N Acetyl L 2 amino 6 oxopimelate + CoA | cytosol | 2.3.1.-, 2.3.1.89 | - | -
Acetyl L L diaminopimelate aminotransferase | N Acetyl L 2 amino 6 oxopimelate + L-Glutamate → N6 Acetyl LL 2 6 diaminopimelate + 2-Oxoglutarate | cytosol | - | k141_31_5 | -
N6 acetyl LL 2 6 diaminoheptanedioate amidohydrolase | N6 Acetyl LL 2 6 diaminopimelate + H2O ⇌ LL-2,6-Diaminoheptanedioate + Acetate | cytosol | - | - | -
Histidinol phosphate transaminase | L-Glutamate + 3-(Imidazol-4-yl)-2-oxopropyl phosphate ⇌ 2-Oxoglutarate + L-Histidinol phosphate | cytosol | 2.6.1.9 | k141_123_11 | -
Ornithine transaminase | 2-Oxoglutarate + L Ornithine → L-Glutamate 5-semialdehyde + L-Glutamate | cytosol | 2.6.1.13 | k141_46_41 | -
Ornithine transacetylase | N2-Acetyl-L-ornithine + L-Glutamate ⇌ N-Acetyl-L-glutamate + L Ornithine | cytosol | 2.3.1.35 | - | -
Dihydroxy acid dehydratase  2 3 dihydroxy 3 methylpentanoate | (R)-2,3-Dihydroxy-3-methylpentanoate → R 2 Oxo 3 methylpentanoate + H2O | cytosol | - | k141_74_7 | -
Isoleucine dehydrogenase | H2O + L-Isoleucine + NAD+ ⇌ R 2 Oxo 3 methylpentanoate + H+ + NADH + Ammonium | cytosol | 1.4.1.20, 1.4.1.9 | - | -
Imidazole glycerol 3 phosphate synthase | L-Glutamine + 5-[(5-phospho-1-deoxyribulos-1-ylamino)methylideneamino]-1-(5-phosphoribosyl)imidazole-4-carboxamide → 5-Amino-1-(5-Phospho-D-ribosyl)imidazole-4-carboxamide + D-erythro-1-(Imidazol-4-yl)glycerol 3-phosphate + L-Glutamate + H+ | cytosol | 2.4.2.-, 4.1.3.- | k141_103_9 or (k141_103_7 and k141_103_9) | -
Imidazoleglycerol phosphate dehydratase | D-erythro-1-(Imidazol-4-yl)glycerol 3-phosphate → H2O + 3-(Imidazol-4-yl)-2-oxopropyl phosphate | cytosol | 4.2.1.19 | k141_123_12 | -
Imidazolonepropionase | 4-Imidazolone-5-propanoate + H2O → N-Formimidoyl-L-glutamate | cytosol | 3.5.2.7 | k141_142_109 | -
L methionine R oxide reductase  trdrd | L methionine R oxide + Reduced thioredoxin → H2O + L-Methionine + Oxidized thioredoxin | cytosol | - | - | -
L methionine S oxide reductase  trdrd | L Methionine S oxide + Reduced thioredoxin → H2O + L-Methionine + Oxidized thioredoxin | cytosol | 1.8.4.13, 1.8.4.14 | - | -
Phosphoribosyl AMP cyclohydrolase | H2O + 1-(5-Phosphoribosyl)-AMP → 1-(5-Phosphoribosyl)-5-[(5-phosphoribosylamino)methylideneamino]imidazole-4-carboxamide | cytosol | 3.5.4.19 | k141_103_10 | -
Sulfinoalanine decarboxylase | L-Cysteate + H+ → CO2 + Taurine | cytosol | 4.1.1.15, 4.1.1.29 | - | -
Tryptophanase  L cysteine | L-Cysteine + H2O → Hydrogen sulfide + Ammonium + Pyruvate | cytosol | 4.4.1.1, 4.4.1.28, 4.4.1.8 | k141_139_38 | -
2 keto 4 methylthiobutyrate transamination | 2-keto-4-methylthiobutyrate + L-Aspartate → L-Methionine + Oxaloacetate | cytosol | - | k141_104_30 | -

Subsystem: Amino acids and related molecules